One subsystem of Path2Models BMID000000140428, a genome-scale metabolic model of Brucella melitensis biotype 1 (strain 16M / ATCC 23456 / NCTC 10094): 2 reactions and 2 genes.
The model assigns no subsystems; reactions are grouped by the KEGG pathway of their KEGG reaction, so a group may be only a fragment of its pathway. Arrows are two-way because the pipeline did not curate directions.

reaction | equation | compartment | EC | gene rule | PMID
2-phenylacetamide amidohydrolase | H(+) + H2O + 2-phenylacetamide ⇌ H(+) + NH4(+) + phenylacetate | intracellular | 3.5.1.4 | BME_RS11160 or BME_RS15715 | -
R05551 | H2O + acrylamide ⇌ acrylate + NH4(+) | intracellular | 3.5.1.4, 3.5.1.49 | BME_RS11160 or BME_RS15715 | -

Subsystem: Styrene degradation